Organism: Mus musculus
Category: Metabolic
Propagated by homology from PW016443

Summary:
Phosphatidylethanolamines (PE) are a class of phospholipids that incorporate a phosphoric acid headgroup into a diacylglycerol backbone. They are the second most abundant phospholipid in eukaryotic cell membranes, and contrary to phosphatidylcholine, it is concentrated with phosphatidylserine in the cell membrane's inner leaflet. In the visualization, all enzymes that are dark green in colour are membrane-localized. The first pathway synthesizes phosphatidylethanolamine from ethanolamine via the Kennedy pathway. First, the cytosol-localized enzyme choline/ethanolamine kinase catalyzes the conversion of choline into phosphocholine. Second, choline-phosphate cytidylyltransferase, localized to the endoplasmic reticulum membrane, catalyzes the conversion of phosphocholine to CDP-choline. Last, choline/ethanolaminephosphotransferase catalyzes phosphatidylcholine biosynthesis from CDP-choline. It requires either magnesium or manganese ions as cofactors. Phosphatidylethanolamine is also synthesized from phosphatidylserine at the mitochondrial inner membrane by phosphatidylserine decarboxylase. Phosphatidylserine, itself, is synthesized using a base-exchange reaction with phosphatidylcholine. This reaction is catalyzed by phosphatidylserine synthase which is located in the endoplasmic reticulum membrane.

Reactions:
1. Ethanolamine + Adenosine triphosphate => Adenosine diphosphate + Hydrogen Ion + O-Phosphoethanolamine; enzyme: Choline kinase alpha (Chka); EC 2.7.1.82
2. Cytidine triphosphate + O-Phosphoethanolamine => CDP-Ethanolamine + Pyrophosphate; enzyme: Ethanolamine-phosphate cytidylyltransferase (Pcyt2); EC 2.7.7.14
3. DG(20:4(5Z,8Z,11Z,14Z)/22:4(7Z,10Z,13Z,16Z)/0:0) + CDP-Ethanolamine => Cytidine monophosphate + PE(20:4(5Z,8Z,11Z,14Z)/22:4(7Z,10Z,13Z,16Z)); enzyme: Choline/ethanolaminephosphotransferase 1 (Cept1)
4. Transport: PE(20:4(5Z,8Z,11Z,14Z)/22:4(7Z,10Z,13Z,16Z)) [Endoplasmic Reticulum Membrane] => PE(20:4(5Z,8Z,11Z,14Z)/22:4(7Z,10Z,13Z,16Z)) [Mitochondrial Inner Membrane]
5. PC(20:4(5Z,8Z,11Z,14Z)/22:4(7Z,10Z,13Z,16Z)) + L-Serine => PS(20:4(5Z,8Z,11Z,14Z)/22:4(7Z,10Z,13Z,16Z)) + Choline; enzyme: Phosphatidylserine synthase 1 (Ptdss1); EC 2.7.8.-
6. Transport: PS(20:4(5Z,8Z,11Z,14Z)/22:4(7Z,10Z,13Z,16Z)) [Endoplasmic Reticulum Membrane] => PS(20:4(5Z,8Z,11Z,14Z)/22:4(7Z,10Z,13Z,16Z)) [Mitochondrial Inner Membrane]
7. PS(20:4(5Z,8Z,11Z,14Z)/22:4(7Z,10Z,13Z,16Z)) => PE(20:4(5Z,8Z,11Z,14Z)/22:4(7Z,10Z,13Z,16Z)) + Carbon dioxide; enzyme: Phosphatidylserine decarboxylase proenzyme, mitochondrial (Pisd)

Linked pathways:
Phosphatidylcholine Biosynthesis via PC(20:4(5Z,8Z,11Z,14Z)/22:4(7Z,10Z,13Z,16Z))

Proteins:
Phosphatidylserine synthase 1 (Ptdss1, Q99LH2); Ethanolamine-phosphate cytidylyltransferase (Pcyt2, Q922E4); Choline kinase alpha (Chka, O54804); Choline/ethanolaminephosphotransferase 1 (Cept1, Q8BGS7); Phosphatidylserine decarboxylase proenzyme, mitochondrial (Pisd, Q8BSF4)

Metabolites:
Adenosine diphosphate; Adenosine triphosphate; CDP-Ethanolamine; Carbon dioxide; Choline; Cytidine monophosphate; Cytidine triphosphate; DG(20:4(5Z,8Z,11Z,14Z)/22:4(7Z,10Z,13Z,16Z)/0:0); Ethanolamine; Hydrogen Ion; L-Serine; O-Phosphoethanolamine; PC(20:4(5Z,8Z,11Z,14Z)/22:4(7Z,10Z,13Z,16Z)); PE(20:4(5Z,8Z,11Z,14Z)/22:4(7Z,10Z,13Z,16Z)); PS(20:4(5Z,8Z,11Z,14Z)/22:4(7Z,10Z,13Z,16Z)); Pyrophosphate

Pathway: Phosphatidylethanolamine Biosynthesis PE(20:4(5Z,8Z,11Z,14Z)/22:4(7Z,10Z,13Z,16Z)) (SMP0071648, PW072664)